One subsystem of blankName (saracardoso/Metabolic_Models), a genome-scale metabolic model of Homo sapiens: 29 reactions and 23 genes.

reaction | equation | compartment | EC | gene rule | PMID
MAR01945 | H+ + NADPH + O2 + pregnenolone → 17alpha-hydroxypregnenolone + H2O + NADP+ | endoplasmic reticulum | 1.14.99.9 | CYP17A1 | - Closed in the default model.
MAR01960 | 17alpha-hydroxypregnenolone + NADPH + O2 ⇌ acetate + dehydroepiandrosterone + H2O + NADP+ | endoplasmic reticulum | 1.14.99.- | CYP17A1 or BCO2 | 7578007, 10049998, 7578007, 10049998
MAR01968 | dehydroepiandrosterone + NAD+ → 5-androstene-3,17-dione + H+ + NADH | endoplasmic reticulum | 1.1.1.145 | HSD3B1 or HSD3B2 | - Closed in the default model.
MAR01971 | 5-androstene-3,17-dione + H+ + NAD+ → 4-androstene-3,17-dione + NADH | endoplasmic reticulum | 5.3.3.1 | HSD3B1 or HSD3B2 | 2243100, 9536209 Closed in the default model.
MAR01974 | 4-androstene-3,17-dione + H+ + NADPH → NADP+ + testosterone | endoplasmic reticulum | 1.1.1.62, 1.1.1.64 | HSD17B6 or HSD17B2 or HSD17B1 or HSD17B3 or HSD17B7 or HSD17B12 or AKR1C3 or HSD17B11 or HSD17B8 | 10049998 Closed in the default model.
MAR01977 | H+ + NADPH + testosterone → 5-alpha-dihydrotestosterone + NADP+ | endoplasmic reticulum | 1.3.1.22 | SRD5A3 or SRD5A1 or SRD5A2 | 2339109, 1944596, 9208814, 17986282, 9536209 Closed in the default model.
MAR02015 | 4-androstene-3,17-dione + H+ + NADPH → 5alpha-androstane-3,17-dione + NADP+ | endoplasmic reticulum | 1.3.1.22 | SRD5A3 or SRD5A1 or SRD5A2 | - Closed in the default model.
MAR02017 | 5alpha-androstane-3,17-dione + H+ + NADH → androsterone + NAD+ | endoplasmic reticulum | 1.1.1.209, 1.1.1.213, 1.1.1.50 | AKR1C2 or AKR1C1 or AKR1C3 or AKR1C4 | - Closed in the default model.
MAR02019 | 5alpha-androstane-3,17-dione + H+ + NADPH → androsterone + NADP+ | endoplasmic reticulum | 1.1.1.209, 1.1.1.213, 1.1.1.50 | AKR1C2 or AKR1C1 or AKR1C3 or AKR1C4 | - Closed in the default model.
MAR02020 | androsterone sulfate + H2O ⇌ androsterone + H+ + sulfate | cytosol | 3.1.6.2 | STS | 2969800
MAR02025 | 5-alpha-dihydrotestosterone + H+ + sulfate → 5alpha-dihydrotestosterone-sulfate + H2O | cytosol | 3.1.6.2 | STS | 11886493 Closed in the default model.
MAR01944 | H+ + NADPH + O2 + pregnenolone → 17alpha-hydroxypregnenolone + H2O + NADP+ | cytosol | 1.14.99.9 | CYP17A1 | 10406467
MAR01958 | 17alpha-hydroxypregnenolone + 2 H+ + 2 NADPH + O2 → acetaldehyde + dehydroepiandrosterone + 2 H2O + 2 NADP+ | cytosol | 4.1.2.30 | CYP17A1 | 10406467, 9536209
MAR01967 | dehydroepiandrosterone + NAD+ → 5-androstene-3,17-dione + H+ + NADH | cytosol | 1.1.1.145 | HSD3B1 or HSD3B2 | - Closed in the default model.
MAR01970 | 5-androstene-3,17-dione + H+ + NAD+ → 4-androstene-3,17-dione + NADH | cytosol | 5.3.3.1 | HSD3B1 or HSD3B2 | 2243100, 9536209 Closed in the default model.
MAR01973 | 4-androstene-3,17-dione + H+ + NADPH → NADP+ + testosterone | cytosol | 1.1.1.62, 1.1.1.64 | HSD17B6 or HSD17B2 or HSD17B1 or HSD17B3 or HSD17B7 or HSD17B12 or AKR1C3 or HSD17B11 or HSD17B8 | 2197970, 8547185, 8075637, 9536209, 10049998 Closed in the default model.
MAR01976 | H+ + NADPH + testosterone → 5-alpha-dihydrotestosterone + NADP+ | cytosol | 1.3.1.22 | SRD5A3 or SRD5A1 or SRD5A2 | 2339109, 1944596, 9208814, 17986282, 9536209 Closed in the default model.
MAR01978 | 5-alpha-dihydrotestosterone + H+ + NADPH ⇌ 5alpha-androstane-3alpha,17beta-diol + NADP+ | cytosol | 1.1.1.50 | AKR1C4 | 11134149, 10487690
MAR02014 | 4-androstene-3,17-dione + H+ + NADPH ⇌ 5alpha-androstane-3,17-dione + NADP+ | cytosol | 1.3.1.3, 1.3.99.6 | AKR1D1 | -
MAR02016 | 5alpha-androstane-3,17-dione + H+ + NADH → androsterone + NAD+ | cytosol | 1.1.1.209, 1.1.1.213, 1.1.1.50 | AKR1C2 or AKR1C1 or AKR1C3 or AKR1C4 | - Closed in the default model.
MAR02018 | 5alpha-androstane-3,17-dione + H+ + NADPH → androsterone + NADP+ | cytosol | 1.1.1.209, 1.1.1.213, 1.1.1.50 | AKR1C2 or AKR1C1 or AKR1C3 or AKR1C4 | - Closed in the default model.
MAR01969 | dehydroepiandrosterone + PAPS → dehydroepiandrosterone sulfate + H+ + PAP | cytosol | 2.8.2.4 | SULT1E1 | 7589785, 10049998
MAR01959 | 17alpha-hydroxypregnenolone + NADPH + O2 → acetate + dehydroepiandrosterone + H2O + NADP+ | cytosol | 1.14.99.- | CYP17A1 or BCO2 | 7578007, 10049998, 7578007, 10049998 Closed in the default model.
MAR01962 | 17alpha-hydroxypregnenolone + PAPS → 17alpha-hydroxypregnenolone sulfate + H+ + PAP | cytosol | 2.8.2.2 | SULT2B1 | 1606923, 10049998
MAR01963 | 17alpha-hydroxypregnenolone sulfate + H2O → 17alpha-hydroxypregnenolone + H+ + sulfate | cytosol | 3.1.6.2 | STS | 1606923, 10049998 Closed in the default model.
MAR01982 | 17alpha-hydroxypregnenolone + NAD+ → H+ + NADH + pregn-5-ene-3,20-dione-17-ol | cytosol | 1.1.1.145 | HSD3B1 or HSD3B2 | 2243100, 2770297, 1944309, 12832414 Closed in the default model.
MAR01983 | pregn-5-ene-3,20-dione-17-ol → 17alpha-hydroxyprogesterone | cytosol | 5.3.3.1 | HSD3B1 or HSD3B2 | 2243100 Closed in the default model.
MAR01952 | PAPS + pregnenolone → H+ + PAP + pregnenolone sulfate | cytosol | 2.8.2.2 | SULT2B1 | -
MAR01953 | H2O + pregnenolone sulfate → H+ + pregnenolone + sulfate | cytosol | 3.1.6.2 | STS | 10049998, 1606923 Closed in the default model.

Genes: CYP17A1, SULT2B1, STS, BCO2, HSD3B1, HSD3B2, SULT1E1, HSD17B6, HSD17B2, HSD17B1, HSD17B3, HSD17B7, HSD17B12, AKR1C3, HSD17B11, HSD17B8, SRD5A3, SRD5A1, SRD5A2, AKR1C4, AKR1D1, AKR1C2, AKR1C1

Subsystem: Androgen metabolism